KBase model GCF_000237085.1: Pyruvate metabolism
Organism: Acetivibrio clariflavus DSM 19732
8 reactions and 15 genes.
The model file names no subsystems; reactions are grouped by the subsystem or pathway that their identifiers have in BiGG, VMH, KEGG or MetaCyc, so a group may be only a fragment of its pathway.

1. (S)-Lactate:ferricytochrome-c 2-oxidoreductase (rxn00145_c0), EC 1.1.2.3
   2 Cytochrome c3+ + L-Lactate <-> Pyruvate + 2 H+ + 2 Cytochrome c2+  (cytosol)
   Genes: CLOCL_RS07105 and CLOCL_RS16280
   KEGG R00196

2. ATP:pyruvate,water phosphotransferase (rxn00147_c0), EC 2.7.9.2
   H2O + ATP + Pyruvate -> Phosphate + AMP + Phosphoenolpyruvate + 3 H+  (cytosol)
   Genes: CLOCL_RS04500
   KEGG R00199

3. ATP:pyruvate,phosphate phosphotransferase (rxn00151_c0), EC 2.7.9.1
   ATP + Phosphate + Pyruvate <-> PPi + AMP + Phosphoenolpyruvate + 2 H+  (cytosol)
   Genes: CLOCL_RS13480
   KEGG R00206

4. phosphate:oxaloacetate carboxy-lyase (adding phosphate;phosphoenolpyruvate-forming) (rxn00251_c0), EC 4.1.1.31
   H2O + CO2 + Phosphoenolpyruvate -> Phosphate + Oxaloacetate + H+  (cytosol)
   KEGG R00345

5. oxaloacetate carboxy-lyase (pyruvate-forming) (rxn00162_c0), EC 1.1.1.38, 1.1.1.40, 4.1.1.112
   Oxaloacetate + H+ -> CO2 + Pyruvate  (cytosol)
   Genes: CLOCL_RS09390
   KEGG R00217

6. Acetyl-CoA:formate C-acetyltransferase (rxn00157_c0), EC 2.3.1.54
   Acetyl-CoA + Formate <-> CoA + Pyruvate  (cytosol)
   Genes: (CLOCL_RS04395 and CLOCL_RS15240 and CLOCL_RS09410) or (CLOCL_RS04400 and CLOCL_RS09405 and CLOCL_RS15245)
   KEGG R00212

7. (S)-Malate:NADP+ oxidoreductase(oxaloacetate-decarboxylating) (rxn00161_c0), EC 1.1.1.40
   NADP + L-Malate -> NADPH + CO2 + Pyruvate  (cytosol)
   Genes: CLOCL_RS16285
   KEGG R00216

8. (R)-S-Lactoylglutathione hydrolase (rxn01274_c0), EC 3.1.2.6
   H2O + (R)-S-Lactoylglutathione -> GSH + H+ + D-Lactate  (cytosol)
   Genes: CLOCL_RS18400 and CLOCL_RS13615 and CLOCL_RS18035
   KEGG R01736

Genes: CLOCL_RS04500, CLOCL_RS09390, CLOCL_RS07105, CLOCL_RS16280, CLOCL_RS13480, CLOCL_RS16285, CLOCL_RS18400, CLOCL_RS13615, CLOCL_RS18035, CLOCL_RS04395, CLOCL_RS15240, CLOCL_RS09410, CLOCL_RS04400, CLOCL_RS09405, CLOCL_RS15245